Reactions with no subsystem in an organism or community that the file does not name
Subsystem of model_iRV930 (hongzhonglu/AlphaGEM), a genome-scale metabolic model of an organism or community that the file does not name. It holds 114 reactions and 115 genes.

reaction | equation | compartment | EC | gene rule | PMID
ATP+NADH<=>ADP+NADPH | NADH + ATP <-> ADP + NADPH | CYTOPLASM | 2.7.1.86 | POS5 [CAALFM_C307010WA] | -
L-Carnitine+NADH+H++Oxygen<=>(3R)-3-Hydroxy-4-oxobutanoate+Trimethylamine+NAD++H2O | L-Carnitine + Oxygen + NADH + H+ <-> Trimethylamine + (3R)-3-Hydroxy-4-oxobutanoate + NAD+ + H2O | CYTOPLASM | 1.14.13.239 | CAALFM_C400290CA | -
L-Carnitine+NADPH+H++Oxygen<=>(3R)-3-Hydroxy-4-oxobutanoate+Trimethylamine+NADP++H2O | NADPH + L-Carnitine + Oxygen + H+ <-> Trimethylamine + (3R)-3-Hydroxy-4-oxobutanoate + NADP+ + H2O | CYTOPLASM | 1.14.13.239 | CAALFM_C400290CA | -
(S)-2,3,4,5-Tetrahydropyridine-2-carboxylate+NADP++2H2O<=>L-2-Aminoadipate+NADPH+H+ | (S)-2,3,4,5-Tetrahydropyridine-2-carboxylate + NADP+ + 2 H2O <-> L-2-Aminoadipate + NADPH + H+ | CYTOPLASM | 1.2.1.31 | LYS2 [CAALFM_C102820WA] | -
(S)-2,3,4,5-Tetrahydropyridine-2-carboxylate+NAD++2H2O<=>L-2-Aminoadipate+NADH+H+ | (S)-2,3,4,5-Tetrahydropyridine-2-carboxylate + NAD+ + 2 H2O <-> L-2-Aminoadipate + NADH + H+ | CYTOPLASM | 1.2.1.31 | LYS2 [CAALFM_C102820WA] | -
O-Acetyl-L-serine+Hydrogenselenide<=>L-Selenocysteine+Acetate | Hydrogen selenide + O-Acetyl-L-serine <-> L-Selenocysteine + Acetate | CYTOPLASM | 2.5.1.47 | MET15 [CAALFM_C400200CA] or CAALFM_C704210CA or CAALFM_C602960WA | -
O-Acetyl-L-homoserine+L-Selenocysteine<=>L-Selenocystathionine+Acetate | O-Acetyl-L-homoserine + L-Selenocysteine <-> L-Selenocystathionine + Acetate | CYTOPLASM | 2.5.1.48 | STR2 [CAALFM_C103760CA] | -
L-Selenocystathionine+H2O=>L-Selenocysteine+Ammonia+2-Oxobutanoate | L-Selenocystathionine + H2O -> Ammonia + L-Selenocysteine + 2-Oxobutanoate | CYTOPLASM | 4.4.1.1 | CYS3 [CAALFM_CR08340WA] | -
L-Serine+Selenohomocysteine<=>L-Selenocystathionine+H2O | L-Serine + Selenohomocysteine <-> L-Selenocystathionine + H2O | CYTOPLASM | 4.2.1.22 | CYS4 [CAALFM_C101870CA] | -
Acetyl-CoA+Carnitine<=>CoA+O-Acetylcarnitine | Acetyl-CoA + Carnitine <-> O-Acetylcarnitine + CoA | CYTOPLASM | 2.3.1.7 | CTN1 [CAALFM_C101740WA] or CAT2 [CAALFM_C402020WA] or CTN3 [CAALFM_C304000CA] | -
(R)-2,3-Dihydroxy-3-methylbutanoate+NADP+<=>(S)-2-Acetolactate+NADPH+H+ | (R)-2,3-Dihydroxy-3-methylbutanoate + NADP+ <-> NADPH + H+ + (S)-2-Acetolactate | mitochondrial | 1.1.1.86 | ILV5 [CAALFM_C600870CA] | -
(S)-2-Acetolactate+Thiamindiphosphate<=>2-(alpha-Hydroxyethyl)thiaminediphosphate+Pyruvate | (S)-2-Acetolactate + Thiamin diphosphate <-> 2-(alpha-Hydroxyethyl)thiamine diphosphate + Pyruvate | mitochondrial | 2.2.1.6 | ILV2 [CAALFM_C302320WA] | -
2-Acetolactate+Thiamindiphosphate<=>2-(alpha-Hydroxyethyl)thiaminediphosphate+Pyruvate | 2-Acetolactate + Thiamin diphosphate <-> 2-(alpha-Hydroxyethyl)thiamine diphosphate + Pyruvate | mitochondrial | 2.2.1.6 | ILV2 [CAALFM_C302320WA] | -
2-Oxobutanoate+2-(alpha-Hydroxyethyl)thiaminediphosphate<=>(S)-2-Aceto-2-hydroxybutanoate+Thiamindiphosphate | 2-(alpha-Hydroxyethyl)thiamine diphosphate + 2-Oxobutanoate <-> (S)-2-Aceto-2-hydroxybutanoate + Thiamin diphosphate | mitochondrial | 2.2.1.6 | ILV2 [CAALFM_C302320WA] | -
S-(Hydroxymethyl)glutathione+NADP+<=>S-Formylglutathione+NADPH+H+ | S-(Hydroxymethyl)glutathione + NADP+ <-> NADPH + S-Formylglutathione + H+ | CYTOPLASM | 1.1.1.284 | FDH3 [CAALFM_CR10250CA] | -
Adenosine3',5'-bisphosphate+H2O=>AMP+Orthophosphate | Adenosine 3\\',5\\'-bisphosphate + H2O -> AMP + Orthophosphate | CYTOPLASM | 3.1.3.97 | - | -
D-Xylulose5-phosphate+Thiamindiphosphate<=>alpha,beta-Dihydroxyethyl-TPP+D-Glyceraldehyde3-phosphate | Thiamin diphosphate + D-Xylulose 5-phosphate <-> alpha,beta-Dihydroxyethyl-TPP + D-Glyceraldehyde 3-phosphate | CYTOPLASM | 2.2.1.1, 2.2.1.3 | TKL1 [CAALFM_C108320WA] | -
D-Ribose5-phosphate+D-Glyceraldehyde3-phosphate+Ammonia<=>Pyridoxalphosphate+4H2O+Orthophosphate | Ammonia + D-Glyceraldehyde 3-phosphate + D-Ribose 5-phosphate <-> Orthophosphate + Pyridoxal phosphate + 4 H2O | CYTOPLASM | 4.3.3.6 | SNZ1 [CAALFM_C102590CA] or SNO1 [CAALFM_C102600WA] | -
D-Ribose5-phosphate+D-Glyceraldehyde3-phosphate+L-Glutamine=>Pyridoxalphosphate+L-Glutamate+3H2O+Orthophosphate | L-Glutamine + D-Glyceraldehyde 3-phosphate + D-Ribose 5-phosphate -> Orthophosphate + L-Glutamate + Pyridoxal phosphate + 3 H2O | CYTOPLASM | 4.3.3.6 | SNZ1 [CAALFM_C102590CA] or SNO1 [CAALFM_C102600WA] | -
Sedoheptulose7-phosphate+Thiamindiphosphate<=>alpha,beta-Dihydroxyethyl-TPP+D-Ribose5-phosphate | Sedoheptulose 7-phosphate + Thiamin diphosphate <-> alpha,beta-Dihydroxyethyl-TPP + D-Ribose 5-phosphate | CYTOPLASM | 2.2.1.1 | TKL1 [CAALFM_C108320WA] | -
1,2-Diacyl-sn-glycerol+H2O=>2-Acylglycerol+Fattyacid | 1,2-Diacyl-sn-glycerol + H2O -> 2-Acylglycerol + Fatty acid | CYTOPLASM | 3.1.1.3 | LIP5 [CAALFM_C702830CA] or LIP8 [CAALFM_C703300CA] or LIP4 [CAALFM_C604490WA] or LIP2 [CAALFM_C109420WA] or CAALFM_C103430WA or ATG15 [CAALFM_C601740CA] or LIP7 [CAALFM_CR09220CA] or LIP10 [CAALFM_C109590CA] or LIP3 [CAALFM_C109900WA] or LIP1 [CAALFM_C109580CA] or LIP9 [CAALFM_C702880CA] or LIP6 [CAALFM_C109600CA] | -
Sterylester+H2O<=>Sterol+Fattyacid | Steryl ester + H2O <-> Sterol + Fatty acid | CYTOPLASM | 3.1.1.13 | TGL99 [CAALFM_C113510CA] or CAALFM_C200740CA or CAALFM_C207440CA | -
ATP+FattyAcid+CoA=>AMP+Diphosphate+Acyl-CoA | ATP + CoA + Fatty acid -> Acyl-CoA + AMP + Diphosphate | CYTOPLASM | 6.2.1.3 | FAA2 [CAALFM_C305980CA] or FAA4 [CAALFM_CR10160WA] or FAA2-1 [CAALFM_C206070WA] or FAA2-3 [CAALFM_C704180WA] or FAA21 [CAALFM_C302810CA] | -
2,3-Dehydroacyl-CoA+sn-Glycerol3-phosphate<=>CoA+1-Acyl-sn-glycerol3-phosphate | Acyl-CoA + sn-Glycerol 3-phosphate <-> CoA + 1-Acyl-sn-glycerol 3-phosphate | CYTOPLASM | 2.3.1.15 | SCT1 [CAALFM_C300820WA] or SCT2 [CAALFM_C202890WA] | -
1-Acyl-sn-glycerol3-phosphate+H2O=>1-Acylglycerol+Orthophosphate | 1-Acyl-sn-glycerol 3-phosphate + H2O -> 1-Acylglycerol + Orthophosphate | CYTOPLASM | 3.1.3.2 | PHO100 [CAALFM_C107430WA] or LTP1 [CAALFM_C108260CA] or PHO114 [CAALFM_C402070WA] or PHO112 [CAALFM_CR02400WA] or PHO113 [CAALFM_CR02180WA] | -
2,3-Dehydroacyl-CoA+1,2-Diacyl-sn-glycerol=>CoA+Triacylglycerol | Acyl-CoA + 1,2-Diacyl-sn-glycerol -> CoA + Triacylglycerol | CYTOPLASM | 2.3.1.20 | CAALFM_C303760WA | -
Acyl-CoA+2-Acylglycerol<=>CoA+Diacylglycerol | Acyl-CoA + 2-Acylglycerol <-> Diacylglycerol + CoA | CYTOPLASM | 2.3.1.22 | CAALFM_C303760WA | -
Malonyl-CoA+Acyl-CoA=>3-Oxoacyl-CoA+CoA+CO2 | Acyl-CoA + Malonyl-CoA -> 3-Oxoacyl-CoA + CoA + CO2 | CYTOPLASM | 2.3.1.199 | FEN1 [CAALFM_C112790CA] or CAALFM_C305280CA or FEN12 [CAALFM_C203230CA] | -
2-Acylglycerol+H2O=>Glycerol+Fattyacid | 2-Acylglycerol + H2O -> Glycerol + Fatty acid | CYTOPLASM | 3.1.1.23 | CAALFM_C109980CA | -
ATP+NADH<=>ADP+NADPH | ATP + NADH <-> ADP + NADPH | mitochondrial | 2.7.1.86 | POS5 [CAALFM_C307010WA] | -
ATP+HCO3-<=>ADP+Carboxyphosphate | ATP + H+ + HCO3- <-> ADP + Carboxyphosphate | CYTOPLASM | 6.3.5.5 | URA2 [CAALFM_CR07050CA] or CPA1 [CAALFM_C401550CA] or CPA2 [CAALFM_CR01330WA] | -
Ammonia+Carboxyphosphate=>Carbamate+Orthophosphate | Ammonia + Carboxyphosphate -> Carbamate + Orthophosphate | CYTOPLASM | 6.3.5.5 | CPA2 [CAALFM_CR01330WA] or CPA1 [CAALFM_C401550CA] or URA2 [CAALFM_CR07050CA] | -
6-Methoxy-3-methyl-2-all-trans-polyprenyl-1,4-benzoquinol+Reducedacceptor+Oxygen<=>3-Demethylubiquinol+Acceptor+H2O | Oxygen + Reduced acceptor + 6-Methoxy-3-methyl-2-all-trans-polyprenyl-1,4-benzoquinol <-> 3-Demethylubiquinol + Acceptor + H2O | CYTOPLASM | 1.14.99.60 | COQ7 [CAALFM_C501290CA] | -
2trans,trans-Farnesyldiphosphate+NADPH+H+<=>Squalene+2Diphosphate+NADP+ | NADPH + 2 trans,trans-Farnesyl diphosphate + H+ <-> Squalene + NADP+ + 2 Diphosphate | CYTOPLASM | 2.5.1.21 | ERG9 [CAALFM_C208610WA] | -
Sucrose+H2O=>beta-D-Fructose+alpha-D-Glucose | Sucrose + H2O -> alpha-D-Glucose + beta-D-Fructose | CYTOPLASM | 3.2.1.26, 3.2.1.48 | - | -
Starch+H2O=>Amylose+alpha-D-Glucose | Starch + H2O -> alpha-D-Glucose + Amylose | CYTOPLASM | 3.2.1.33 | GDB1 [CAALFM_C405140CA] | -
Cellobiose+H2O=>2beta-D-Glucose | Cellobiose + H2O -> 2 beta-D-Glucose | CYTOPLASM | 3.2.1.21 | BGL22 [CAALFM_CR09420CA] or CAALFM_C301820WA | -
2ATP+D-myo-Inositol1,4,5-trisphosphate<=>2ADP+1D-myo-Inositol1,3,4,5,6-pentakisphosphate | 2 ATP + D-myo-Inositol 1,4,5-trisphosphate <-> 1D-myo-Inositol 1,3,4,5,6-pentakisphosphate + 2 ADP | CYTOPLASM | 2.7.1.151 | IPK2 [CAALFM_C209730CA] | -
L-Cystathionine<=>L-Cysteine+2-Aminobut-2-enoate | L-Cystathionine <-> L-Cysteine + 2-Aminobut-2-enoate | CYTOPLASM | 4.4.1.1 | CYS3 [CAALFM_CR08340WA] | -
Cystathionine+Succinate<=>O-Succinyl-L-homoserine+L-Cysteine | Succinate + Cystathionine <-> L-Cysteine + O-Succinyl-L-homoserine | CYTOPLASM | 2.5.1.48 | STR2 [CAALFM_C103760CA] | -
sn-Glycerol3-phosphate+Ubiquinone=>Glyceronephosphate+Ubiquinol | Ubiquinone-6 + sn-Glycerol 3-phosphate -> Ubiquinol-6 + Glycerone phosphate | mitochondrial | 1.1.5.3 | GUT2 [CAALFM_C406760WA] | -
2-Dehydropantoate<=>3-Methyl-2-oxobutanoicacid+Formaldehyde | 2-Dehydropantoate <-> 3-Methyl-2-oxobutanoic acid + Formaldehyde | CYTOPLASM | 4.1.2.12 | - | -
Methylamine+Oxygen+H2O<=>Formaldehyde+Ammonia+Hydrogenperoxide | Oxygen + Methylamine + H2O <-> Ammonia + Hydrogen peroxide + Formaldehyde | CYTOPLASM | 1.4.3.21 | AMO2 [CAALFM_C206700WA] or AMO1 [CAALFM_C203120WA] | -
dATP+D-Hexose<=>dADP+D-Hexose6-phosphate | D-Hexose + dATP <-> dADP + D-Hexose 6-phosphate | CYTOPLASM | 2.7.1.1 | GLK1 [CAALFM_CR07150WA] or GLK4 [CAALFM_CR07490CA] or HXK2 [CAALFM_CR04510WA] | -
dATP+D-Sorbitol<=>dADP+Sorbitol6-phosphate | D-Sorbitol + dATP <-> Sorbitol 6-phosphate + dADP | CYTOPLASM | 2.7.1.1 | GLK4 [CAALFM_CR07490CA] or HXK2 [CAALFM_CR04510WA] or GLK1 [CAALFM_CR07150WA] | -
dATP+D-Glucosamine<=>dADP+D-Glucosamine6-phosphate | dATP + D-Glucosamine <-> D-Glucosamine 6-phosphate + dADP | CYTOPLASM | 2.7.1.1 | GLK4 [CAALFM_CR07490CA] or HXK2 [CAALFM_CR04510WA] or GLK1 [CAALFM_CR07150WA] | -
ITP+D-Glucosamine<=>IDP+D-Glucosamine6-phosphate | D-Glucosamine + ITP <-> IDP + D-Glucosamine 6-phosphate | CYTOPLASM | 2.7.1.1 | GLK1 [CAALFM_CR07150WA] or HXK2 [CAALFM_CR04510WA] or GLK4 [CAALFM_CR07490CA] | -
ITP+D-Hexose<=>IDP+D-Hexose6-phosphate | D-Hexose + ITP <-> IDP + D-Hexose 6-phosphate | CYTOPLASM | 2.7.1.1 | GLK1 [CAALFM_CR07150WA] or GLK4 [CAALFM_CR07490CA] or HXK2 [CAALFM_CR04510WA] | -
ITP+D-Glucose<=>IDP+D-Glucose6-phosphate | D-Glucose + ITP <-> IDP + D-Glucose 6-phosphate | CYTOPLASM | 2.7.1.1 | HXK2 [CAALFM_CR04510WA] or GLK1 [CAALFM_CR07150WA] or GLK4 [CAALFM_CR07490CA] | -
D-Glucose6-phosphate+NADP+=>D-Glucono-1,5-lactone6-phosphate+NADPH+H+ | D-Glucose 6-phosphate + NADP+ -> NADPH + D-Glucono-1,5-lactone 6-phosphate + H+ | CYTOPLASM | 1.1.1.363 | - | -
UDP-glucose+D-Glucose6-phosphate<=>UDP+alpha,alpha'-Trehalose6-phosphate | UDP-glucose + D-Glucose 6-phosphate <-> alpha,alpha\\'-Trehalose 6-phosphate + UDP | CYTOPLASM | 2.4.1.15 | TPS2 [CAALFM_C103380WA] or TPS3 [CAALFM_C210690WA] or TPS1 [CAALFM_CR05720WA] | -
ITP+D-Sorbitol<=>IDP+Sorbitol6-phosphate | D-Sorbitol + ITP <-> IDP + Sorbitol 6-phosphate | CYTOPLASM | 2.7.1.1 | GLK4 [CAALFM_CR07490CA] or HXK2 [CAALFM_CR04510WA] or GLK1 [CAALFM_CR07150WA] | -
ITP+D-Fructose6-phosphate<=>IDP+D-Fructose1,6-bisphosphate | D-Fructose 6-phosphate + ITP <-> IDP + D-Fructose 1,6-bisphosphate | CYTOPLASM | 2.7.1.11 | PFK1 [CAALFM_C504810WA] or PFK2 [CAALFM_C701800CA] | -
IDP+Phosphoenolpyruvate=>ITP+Pyruvate | IDP + Phosphoenolpyruvate -> Pyruvate + ITP | CYTOPLASM | 2.7.1.40 | CDC19 [CAALFM_C205460WA] | -
UTP+Pyruvate<=>UDP+Phosphoenolpyruvate | UTP + Pyruvate <-> Phosphoenolpyruvate + UDP | CYTOPLASM | 2.7.1.40 | CDC19 [CAALFM_C205460WA] | -
CDP+Phosphoenolpyruvate=>CTP+Pyruvate | Phosphoenolpyruvate + CDP -> Pyruvate + CTP | CYTOPLASM | 2.7.1.40 | CDC19 [CAALFM_C205460WA] | -
Pyruvate<=>Acetaldehyde+CO2 | Pyruvate <-> Acetaldehyde + CO2 | CYTOPLASM | 4.1.1.1 | ARO10 [CAALFM_CR06860CA] or PDC12 [CAALFM_C401850CA] or PDC11 [CAALFM_C406570CA] | -
CTP+D-Fructose6-phosphate<=>CDP+D-Fructose1,6-bisphosphate | D-Fructose 6-phosphate + CTP <-> D-Fructose 1,6-bisphosphate + CDP | CYTOPLASM | 2.7.1.11 | PFK2 [CAALFM_C701800CA] or PFK1 [CAALFM_C504810WA] | -
UTP+D-Fructose6-phosphate<=>UDP+D-Fructose1,6-bisphosphate | UTP + D-Fructose 6-phosphate <-> D-Fructose 1,6-bisphosphate + UDP | CYTOPLASM | 2.7.1.11 | PFK2 [CAALFM_C701800CA] or PFK1 [CAALFM_C504810WA] | -
ITP+D-Mannose=>IDP+D-Mannose6-phosphate | ITP + D-Mannose -> IDP + D-Mannose 6-phosphate | CYTOPLASM | 2.7.1.1 | HXK2 [CAALFM_CR04510WA] or GLK4 [CAALFM_CR07490CA] or GLK1 [CAALFM_CR07150WA] | -
D-Mannose6-phosphate<=>D-Fructose6-phosphate | D-Mannose 6-phosphate <-> D-Fructose 6-phosphate | CYTOPLASM | 5.3.1.8 | PMI1 [CAALFM_C209640WA] | -
ITP+D-Fructose=>IDP+D-Fructose6-phosphate | ITP + D-Fructose -> IDP + D-Fructose 6-phosphate | CYTOPLASM | 2.7.1.1 | GLK4 [CAALFM_CR07490CA] or GLK1 [CAALFM_CR07150WA] or HXK2 [CAALFM_CR04510WA] | -
ATP+D-Sorbitol<=>ADP+Sorbitol6-phosphate | ATP + D-Sorbitol <-> ADP + Sorbitol 6-phosphate | CYTOPLASM | 2.7.1.1 | GLK1 [CAALFM_CR07150WA] or HXK2 [CAALFM_CR04510WA] or GLK4 [CAALFM_CR07490CA] | -
ATP+D-Hexose<=>ADP+D-Hexose6-phosphate | D-Hexose + ATP <-> ADP + D-Hexose 6-phosphate | CYTOPLASM | 2.7.1.1 | GLK4 [CAALFM_CR07490CA] or HXK2 [CAALFM_CR04510WA] or GLK1 [CAALFM_CR07150WA] | -
beta-D-Fructose2,6-bisphosphate+H2O=>D-Fructose6-phosphate+Orthophosphate | beta-D-Fructose 2,6-bisphosphate + H2O -> Orthophosphate + D-Fructose 6-phosphate | CYTOPLASM | 3.1.3.46 | CAALFM_C102320CA or CAALFM_CR08550WA | -
N-(5'-Phospho-D-1'-ribulosylformimino)-5-amino-1-(5''-phospho-D-ribosyl)-4-imidazolecarboxamide+Ammonia<=>1-(5'-Phosphoribosyl)-5-amino-4-imidazolecarboxamide+D-erythro-1-(Imidazol-4-yl)glycerol3-phosphate+H2O | Ammonia + N-(5\\'-Phospho-D-1\\'-ribulosylformimino)-5-amino-1-(5\\'\\'-phospho-D-ribosyl)-4-imidazolecarboxamide <-> D-erythro-1-(Imidazol-4-yl)glycerol 3-phosphate + 1-(5\\'-Phosphoribosyl)-5-amino-4-imidazolecarboxamide + H2O | CYTOPLASM | 4.3.2.10 | HIS7 [CAALFM_C703720CA] | -
Glyceronephosphate+H2O=>Glycerone+Orthophosphate | Glycerone phosphate + H2O -> Glycerone + Orthophosphate | CYTOPLASM | 3.1.3.2 | LTP1 [CAALFM_C108260CA] or PHO112 [CAALFM_CR02400WA] or PHO114 [CAALFM_C402070WA] or PHO100 [CAALFM_C107430WA] or PHO113 [CAALFM_CR02180WA] | -
2-Hydroxyglutarate+NAD+<=>2-Oxoglutarate+NADH+H+ | NAD+ + 2-Hydroxyglutarate <-> H+ + 2-Oxoglutarate + NADH | mitochondrial | 1.1.1.95 | SER33 [CAALFM_C112030WA] | -
(R)-2-Hydroxyglutarate+NAD+<=>2-Oxoglutarate+NADH+H+ | NAD+ + (R)-2-Hydroxyglutarate <-> H+ + 2-Oxoglutarate + NADH | mitochondrial | 1.1.1.399 | SER33 [CAALFM_C112030WA] | -
Lathosterol+CO2+4H2O+3NADP+<=>Methostenol+3Oxygen+3NADPH+3H+ | Lathosterol + 3 NADP+ + CO2 + 4 H2O <-> 3 NADPH + 3 Oxygen + 3 H+ + Methostenol | CYTOPLASM | 1.1.1.170, 1.1.1.270 | ERG27 [CAALFM_CR01140CA] or ERG26 [CAALFM_C406270CA] | -
2Nitricoxide+2Oxygen+NADH+H+<=>2Nitrate+NAD+ | 2 Nitric oxide + 2 Oxygen + NADH + H+ <-> NAD+ + 2 Nitrate | CYTOPLASM | 1.14.12.17 | YHB1 [CAALFM_CR07790CA] or YHB4 [CAALFM_CR10570CA] or YHB5 [CAALFM_CR07810WA] | -
2Nitricoxide+2Oxygen+NADPH+H+<=>2Nitrate+NADP+ | 2 Nitric oxide + NADPH + 2 Oxygen + H+ <-> NADP+ + 2 Nitrate | CYTOPLASM | 1.14.12.17 | YHB5 [CAALFM_CR07810WA] or YHB4 [CAALFM_CR10570CA] or YHB1 [CAALFM_CR07790CA] | -
(R)-Pantolactone+NADP+<=>Dihydro-4,4-dimethyl-2,3-furandione+NADPH+H+ | NADP+ + (R)-Pantolactone <-> NADPH + Dihydro-4,4-dimethyl-2,3-furandione + H+ | CYTOPLASM | 1.1.1.214 | - | -
dATP+D-Mannose=>dADP+D-Mannose6-phosphate | dATP + D-Mannose -> D-Mannose 6-phosphate + dADP | CYTOPLASM | 2.7.1.1 | GLK4 [CAALFM_CR07490CA] or GLK1 [CAALFM_CR07150WA] or HXK2 [CAALFM_CR04510WA] | -
4-(N-Nitrosomethylamino)-1-(3-pyridyl)-1-butanone+NADPH+H+<=>4-(Methylnitrosamino)-1-(3-pyridyl)-1-butanol+NADP+ | NADPH + 4-(N-Nitrosomethylamino)-1-(3-pyridyl)-1-butanone + H+ <-> 4-(Methylnitrosamino)-1-(3-pyridyl)-1-butanol + NADP+ | CYTOPLASM | 1.1.1.146, 1.1.1.184 | - | -
Oxygen+4Ferrocytochromec2<=>4Ferricytochromec2+2H2O | Oxygen + 4 H+ + 4 Ferrocytochrome c2 <-> 4 Ferricytochrome c2 + 2 H2O | CYTOPLASM | 1.7.2.1 | - | -
3-Hydroxyphenylacetate+Oxygen+NADH+H+<=>Homogentisate+NAD++H2O | 3-Hydroxyphenylacetate + Oxygen + NADH + H+ <-> NAD+ + Homogentisate + H2O | CYTOPLASM | 1.14.13.63 | CAALFM_C404360WA | -
Thioredoxin+NADP+<=>Thioredoxindisulfide+NADPH+H+ | Thioredoxin + NADP+ <-> NADPH + H+ + Thioredoxin disulfide | CYTOPLASM | 1.8.1.9 | TRR1 [CAALFM_C502710WA] | -
ProteinN6,N6-dimethyl-L-lysine+22-Oxoglutarate+2Oxygen=>Proteinlysine+2Succinate+2Formaldehyde+2CO2 | Protein N6,N6-dimethyl-L-lysine + 2 2-Oxoglutarate + 2 Oxygen -> Protein lysine + 2 Succinate + 2 Formaldehyde + 2 CO2 | CYTOPLASM | 1.14.11.27 | JHD1 [CAALFM_CR00750CA] | -
S-Adenosyl-L-methionine+UroporphyrinogenIII<=>S-Adenosyl-L-homocysteine+Precorrin1 | Uroporphyrinogen III + S-Adenosyl-L-methionine <-> Precorrin 1 + S-Adenosyl-L-homocysteine | CYTOPLASM | 2.1.1.107 | MET1 [CAALFM_C202940WA] | -
S-Adenosyl-L-methionine+ProteinN(omega)-methyl-L-arginine<=>S-Adenosyl-L-homocysteine+ProteinN(omega),N(omega)'-dimethyl-L-arginine | Protein N(omega)-methyl-L-arginine + S-Adenosyl-L-methionine <-> Protein N(omega),N(omega)\\'-dimethyl-L-arginine + S-Adenosyl-L-homocysteine | CYTOPLASM | 2.1.1.320 | CAALFM_CR07200WA or CAALFM_C109570WA | -
S-Adenosyl-L-methionine+Precorrin1<=>S-Adenosyl-L-homocysteine+Precorrin2 | Precorrin 1 + S-Adenosyl-L-methionine <-> Precorrin 2 + S-Adenosyl-L-homocysteine | CYTOPLASM | 2.1.1.107 | MET1 [CAALFM_C202940WA] | -
2S-Adenosyl-L-methionine+Protein-L-arginine<=>2S-Adenosyl-L-homocysteine+ProteinN(omega),N(omega)'-dimethyl-L-arginine | 2 S-Adenosyl-L-methionine + Protein-L-arginine <-> Protein N(omega),N(omega)\\'-dimethyl-L-arginine + 2 S-Adenosyl-L-homocysteine | CYTOPLASM | 2.1.1.320 | CAALFM_C109570WA or CAALFM_CR07200WA | -
S-Adenosyl-L-methionine+Protein-L-arginine<=>S-Adenosyl-L-homocysteine+ProteinN(omega)-methyl-L-arginine | S-Adenosyl-L-methionine + Protein-L-arginine <-> Protein N(omega)-methyl-L-arginine + S-Adenosyl-L-homocysteine | CYTOPLASM | 2.1.1.319, 2.1.1.321 | - | -
2ATP+HCO3-+Ammonia<=>2ADP+Orthophosphate+Carbamoylphosphate | Ammonia + 2 ATP + H+ + HCO3- <-> 2 ADP + Orthophosphate + Carbamoyl phosphate | CYTOPLASM | 6.3.5.5 | URA2 [CAALFM_CR07050CA] or CPA1 [CAALFM_C401550CA] or CPA2 [CAALFM_CR01330WA] | -
L-Serine+L-Homocysteine<=>Cystathionine+H2O | L-Homocysteine + L-Serine <-> Cystathionine + H2O | CYTOPLASM | 4.2.1.22 | CYS4 [CAALFM_C101870CA] | -
ATP+Sedoheptulose7-phosphate=>ADP+Sedoheptulose1,7-bisphosphate | Sedoheptulose 7-phosphate + ATP -> ADP + Sedoheptulose 1,7-bisphosphate | CYTOPLASM | 2.7.1.11 | PFK1 [CAALFM_C504810WA] or PFK2 [CAALFM_C701800CA] | -
ProteinN6,N6-dimethyl-L-lysine+2-Oxoglutarate+Oxygen=>ProteinN6-methyl-L-lysine+Succinate+Formaldehyde+CO2 | Protein N6,N6-dimethyl-L-lysine + 2-Oxoglutarate + Oxygen -> Succinate + Formaldehyde + Protein N6-methyl-L-lysine + CO2 | CYTOPLASM | 1.14.11.27 | JHD1 [CAALFM_CR00750CA] | -
ProteinN6-methyl-L-lysine+2-Oxoglutarate+Oxygen=>Proteinlysine+Succinate+Formaldehyde+CO2 | 2-Oxoglutarate + Oxygen + Protein N6-methyl-L-lysine -> Protein lysine + Succinate + Formaldehyde + CO2 | CYTOPLASM | 1.14.11.27 | JHD1 [CAALFM_CR00750CA] | -
Lathosterol+CO2+4H2O+3NADP+<=>Methostenol+3Oxygen+3NADPH+3H+ | CO2 + 4 H2O + Lathosterol + 3 NADP+ <-> 3 NADPH + Methostenol + 3 Oxygen + 3 H+ | mitochondrial | 1.1.1.270 | ERG27 [CAALFM_CR01140CA] | -
2Fe3++NADPH=>2Fe2++NADP++H+ | NADPH + 2 Fe3+ -> 2 Fe2+ + H+ + NADP+ | CYTOPLASM | 1.16.1.9 | CAALFM_CR07300WA or CAALFM_C700430WA or FRE10 [CAALFM_C404320WA] or CAALFM_CR06870CA or CAALFM_C111020WA or FRE9 [CAALFM_C205070WA] or FRE3 [CAALFM_C405840WA] or CFL11 [CAALFM_CR06670WA] or CFL5 [CAALFM_C501380WA] or CFL2 [CAALFM_C405780CA] or CFL1 [CAALFM_C405770CA] or FRE7 [CAALFM_CR07290WA] or CFL4 [CAALFM_C501360WA] | -
L-Allothreonine+NADP+<=>Aminoacetone+CO2+NADPH+H+ | NADP+ + L-Allothreonine <-> NADPH + Aminoacetone + H+ + CO2 | CYTOPLASM | 1.1.1.381 | CAALFM_C401510WA | -
O-Acetyl-L-serine+Thiosulfate+Thioredoxin+H+=>L-Cysteine+Sulfite+Thioredoxindisulfide+Acetate | Thiosulfate + Thioredoxin + H+ + O-Acetyl-L-serine -> L-Cysteine + Sulfite + Acetate + Thioredoxin disulfide | CYTOPLASM | 2.5.1.47, 2.5.1.49 | CAALFM_C704210CA or MET15 [CAALFM_C400200CA] or CAALFM_C602960WA or MET15 [CAALFM_C400200CA] | -
dATP+D-Glucose=>dADP+D-Glucose6-phosphate | dATP + D-Glucose -> D-Glucose 6-phosphate + dADP | CYTOPLASM | 2.7.1.1 | GLK4 [CAALFM_CR07490CA] or HXK2 [CAALFM_CR04510WA] or GLK1 [CAALFM_CR07150WA] | -
dATP+D-Fructose=>dADP+D-Fructose6-phosphate | dATP + D-Fructose -> D-Fructose 6-phosphate + dADP | CYTOPLASM | 2.7.1.1 | HXK2 [CAALFM_CR04510WA] or GLK4 [CAALFM_CR07490CA] or GLK1 [CAALFM_CR07150WA] | -
3beta-Hydroxy-4beta-methyl-5alpha-cholest-7-ene-4alpha-carboxylate+NAD+<=>4alpha-Methyl-5alpha-cholest-7-en-3-one+CO2+NADH+H+ | 3beta-Hydroxy-4beta-methyl-5alpha-cholest-7-ene-4alpha-carboxylate + NAD+ <-> NADH + 4alpha-Methyl-5alpha-cholest-7-en-3-one + H+ + CO2 | CYTOPLASM | 1.1.1.170 | ERG26 [CAALFM_C406270CA] | -
3beta-Hydroxy-4beta-methyl-5alpha-cholest-7-ene-4alpha-carboxylate+NADP+<=>4alpha-Methyl-5alpha-cholest-7-en-3-one+CO2+NADPH+H+ | 3beta-Hydroxy-4beta-methyl-5alpha-cholest-7-ene-4alpha-carboxylate + NADP+ <-> NADPH + 4alpha-Methyl-5alpha-cholest-7-en-3-one + H+ + CO2 | CYTOPLASM | 1.1.1.170 | ERG26 [CAALFM_C406270CA] | -
ATP+Phyticacid<=>ADP+1-Diphosinositolpentakisphosphate | ATP + Phytic acid <-> 1-Diphosinositol pentakisphosphate + ADP | CYTOPLASM | 2.7.4.24 | AFL1 [CAALFM_C500180WA] | -
ATP+1-Diphosinositolpentakisphosphate<=>ADP+1D-myo-Inositol1,5-bis(diphosphate)2,3,4,6-tetrakisphosphate | 1-Diphosinositol pentakisphosphate + ATP <-> ADP + 1D-myo-Inositol 1,5-bis(diphosphate) 2,3,4,6-tetrakisphosphate | CYTOPLASM | 2.7.4.21 | KCS1 [CAALFM_CR05260CA] or AFL1 [CAALFM_C500180WA] | -
ATP+5-PP-InsP5<=>ADP+1D-myo-Inositol1,5-bis(diphosphate)2,3,4,6-tetrakisphosphate | ATP + 5-PP-InsP5 <-> ADP + 1D-myo-Inositol 1,5-bis(diphosphate) 2,3,4,6-tetrakisphosphate | CYTOPLASM | 2.7.4.24 | AFL1 [CAALFM_C500180WA] | -
14alpha-Methylsteroid+3[ReducedNADPH---hemoproteinreductase]+3Oxygen<=>Delta14-Steroid+Formate+3[OxidizedNADPH---hemoproteinreductase]+4H2O | 3 [Reduced NADPH---hemoprotein reductase] + 3 Oxygen + 14alpha-Methylsteroid + 6 H+ <-> Formate + Delta14-Steroid + 4 H2O + 3 [Oxidized NADPH---hemoprotein reductase] | CYTOPLASM | 1.14.14.154 | ERG11 [CAALFM_C500660CA] | -
14alpha-Formylsteroid+[ReducedNADPH---hemoproteinreductase]+Oxygen<=>Delta14-Steroid+Formate+[OxidizedNADPH---hemoproteinreductase]+H2O | [Reduced NADPH---hemoprotein reductase] + 14alpha-Formylsteroid + Oxygen + 2 H+ <-> Formate + Delta14-Steroid + H2O + [Oxidized NADPH---hemoprotein reductase] | CYTOPLASM | 1.14.14.154 | ERG11 [CAALFM_C500660CA] | -
14alpha-Hydroxymethylsteroid+[ReducedNADPH---hemoproteinreductase]+Oxygen<=>14alpha-Formylsteroid+[OxidizedNADPH---hemoproteinreductase]+2H2O | [Reduced NADPH---hemoprotein reductase] + Oxygen + 2 H+ + 14alpha-Hydroxymethylsteroid <-> 14alpha-Formylsteroid + 2 H2O + [Oxidized NADPH---hemoprotein reductase] | CYTOPLASM | 1.14.14.154 | ERG11 [CAALFM_C500660CA] | -
14alpha-Methylsteroid+[ReducedNADPH---hemoproteinreductase]+Oxygen<=>14alpha-Hydroxymethylsteroid+[OxidizedNADPH---hemoproteinreductase]+H2O | [Reduced NADPH---hemoprotein reductase] + Oxygen + 14alpha-Methylsteroid + 2 H+ <-> 14alpha-Hydroxymethylsteroid + H2O + [Oxidized NADPH---hemoprotein reductase] | CYTOPLASM | 1.14.14.154 | ERG11 [CAALFM_C500660CA] | -
[OxidizedNADPH---hemoproteinreductase]+NADPH+H+<=>[ReducedNADPH---hemoproteinreductase]+NADP+ | NADPH + [Oxidized NADPH---hemoprotein reductase] <-> [Reduced NADPH---hemoprotein reductase] + H+ + NADP+ | CYTOPLASM | 1.6.2.4 | NCP1 [CAALFM_C403180WA] or MET10 [CAALFM_C209140CA] | -
4,4-Dimethyl-5alpha-cholest-7-en-3beta-ol+6Ferrocytochromeb5+3Oxygen+6H+<=>3beta-Hydroxy-4beta-methyl-5alpha-cholest-7-ene-4alpha-carboxylate+6Ferricytochromeb5+4H2O | 3 Oxygen + 4,4-Dimethyl-5alpha-cholest-7-en-3beta-ol + 6 H+ + 6 Ferrocytochrome b5 <-> 3beta-Hydroxy-4beta-methyl-5alpha-cholest-7-ene-4alpha-carboxylate + 6 Ferricytochrome b5 + 4 H2O | CYTOPLASM | 1.14.18.9 | ERG25 [CAALFM_CR02370WA] or ERG251 [CAALFM_C401530CA] | -
4,4-Dimethyl-5alpha-cholest-7-en-3beta-ol+2Ferrocytochromeb5+Oxygen+2H+<=>4beta-Hydroxymethyl-4alpha-methyl-5alpha-cholest-7-en-3beta-ol+2Ferricytochromeb5+H2O | Oxygen + 4,4-Dimethyl-5alpha-cholest-7-en-3beta-ol + 2 H+ + 2 Ferrocytochrome b5 <-> 2 Ferricytochrome b5 + 4beta-Hydroxymethyl-4alpha-methyl-5alpha-cholest-7-en-3beta-ol + H2O | CYTOPLASM | 1.14.18.9 | ERG251 [CAALFM_C401530CA] or ERG25 [CAALFM_CR02370WA] | -
3beta-Hydroxy-4beta-methyl-5alpha-cholest-7-ene-4alpha-carbaldehyde+2Ferrocytochromeb5+Oxygen+2H+<=>3beta-Hydroxy-4beta-methyl-5alpha-cholest-7-ene-4alpha-carboxylate+2Ferricytochromeb5+H2O | Oxygen + 2 H+ + 3beta-Hydroxy-4beta-methyl-5alpha-cholest-7-ene-4alpha-carbaldehyde + 2 Ferrocytochrome b5 <-> 3beta-Hydroxy-4beta-methyl-5alpha-cholest-7-ene-4alpha-carboxylate + 2 Ferricytochrome b5 + H2O | CYTOPLASM | 1.14.18.9 | ERG25 [CAALFM_CR02370WA] or ERG251 [CAALFM_C401530CA] | -
NADPH+2Ferricytochromeb5<=>NADP++2Ferrocytochromeb5 | NADPH + 2 Ferricytochrome b5 <-> H+ + NADP+ + 2 Ferrocytochrome b5 | CYTOPLASM | 1.6.2.4 | MET10 [CAALFM_C209140CA] or NCP1 [CAALFM_C403180WA] | -
4beta-Hydroxymethyl-4alpha-methyl-5alpha-cholest-7-en-3beta-ol+2Ferrocytochromeb5+Oxygen+2H+<=>3beta-Hydroxy-4beta-methyl-5alpha-cholest-7-ene-4alpha-carbaldehyde+2Ferricytochromeb5+2H2O | Oxygen + 2 H+ + 2 Ferrocytochrome b5 + 4beta-Hydroxymethyl-4alpha-methyl-5alpha-cholest-7-en-3beta-ol <-> 2 Ferricytochrome b5 + 3beta-Hydroxy-4beta-methyl-5alpha-cholest-7-ene-4alpha-carbaldehyde + 2 H2O | CYTOPLASM | 1.14.18.9 | ERG25 [CAALFM_CR02370WA] or ERG251 [CAALFM_C401530CA] | -
[Pyruvatedehydrogenase(acetyl-transferring)]phosphate+H2O=>[Pyruvatedehydrogenase(acetyl-transferring)]+Orthophosphate | [Pyruvate dehydrogenase (acetyl-transferring)] phosphate + H2O -> [Pyruvate dehydrogenase (acetyl-transferring)] + Orthophosphate | CYTOPLASM | 3.1.3.43 | PTC6 [CAALFM_CR07770CA] or PTC5 [CAALFM_CR08160WA] | -
ATP+[Pyruvatedehydrogenase(acetyl-transferring)]=>ADP+[Pyruvatedehydrogenase(acetyl-transferring)]phosphate | ATP + [Pyruvate dehydrogenase (acetyl-transferring)] -> ADP + [Pyruvate dehydrogenase (acetyl-transferring)] phosphate | CYTOPLASM | 2.7.11.2 | PDK2 [CAALFM_CR08860WA] | -
5-PP-InsP5+H2O=>Phyticacid+Orthophosphate | 5-PP-InsP5 + H2O -> Phytic acid + Orthophosphate | CYTOPLASM | 3.6.1.52 | CAALFM_C502220CA | -
ATP+Phyticacid<=>ADP+5-PP-InsP5 | ATP + Phytic acid <-> ADP + 5-PP-InsP5 | CYTOPLASM | 2.7.4.21 | AFL1 [CAALFM_C500180WA] or KCS1 [CAALFM_CR05260CA] | -

Genes: POS5, CAALFM_C400290CA, ILV2, LYS2, MET15, CAALFM_C704210CA, CAALFM_C602960WA, CTN1, CAT2, CTN3, SNZ1, SNO1, CAALFM_CR07200WA, CAALFM_C109570WA, ERG26, ILV5, SCT1, SCT2, FDH3, MET1, AFL1, ERG11, TKL1, HXK2, GLK4, GLK1, CPA2, CPA1, URA2, ERG25, ERG251, LIP5, LIP8, LIP4, LIP2, CAALFM_C103430WA, ATG15, LIP7, LIP10, LIP3, LIP1, LIP9, LIP6, PFK2, PFK1, KCS1, COQ7, ERG9, PTC6, PTC5, PDK2, GDB1, BGL22, CAALFM_C301820WA, CAALFM_C303760WA, PHO100, LTP1, PHO114, PHO112, PHO113, IPK2, MET10, NCP1, CYS3, GUT2, CAALFM_C102320CA, CAALFM_CR08550WA, HIS7, JHD1, SER33, ERG27, YHB1, YHB4, YHB5, CDC19, AMO2, AMO1, CAALFM_C404360WA, TRR1, TGL99, CAALFM_C200740CA, CAALFM_C207440CA, CAALFM_C109980CA, ARO10, PDC12, PDC11, CYS4, CAALFM_C502220CA, PMI1, STR2, CAALFM_CR07300WA, CAALFM_C700430WA, FRE10, CAALFM_CR06870CA, CAALFM_C111020WA, FRE9, FRE3, CFL11, CFL5, CFL2, CFL1, FRE7, CFL4, FEN1, CAALFM_C305280CA, FEN12, CAALFM_C401510WA, TPS2, TPS3, TPS1, FAA2, FAA4, FAA2-1, FAA2-3, FAA21